De Novo Triacylglycerol Biosynthesis TG(22:0/16:0/a-17:0) (SMP0109830, PW110873)

Organism: Bos taurus
Category: Metabolic

Summary:
A triglyceride (TG, triacylglycerol, TAG, or triacylglyceride) is an ester derived from glycerol and three fatty acids. Triglycerides are the main constituents of body fat in humans and other animals, as well as vegetable fat. They are also present in the blood to enable the bidirectional transference of adipose fat and blood glucose from the liver, and are a major component of human skin oils (Wikipedia). De novo biosynthesis of triglycerides is also known as the phosphatidic acid pathway, and it is mainly associated with the liver and adipose tissue. All membrane-localized enzymes are coloured dark green in the image. First, dihydroxyacetone phosphate (or glycerone phosphate) from glycolysis is used by the cytosolic enzyme glycerol-3-phosphate dehydrogenase [NAD(+)] to synthesize sn-glycerol 3-phosphate. Second, the mitochondrial outer membrane enzyme glycerol-3-phosphate acyltransferase esterifies an acyl-group to the sn-1 position of sn-glycerol 3-phosphate to form 1-acyl-sn-glycerol 3-phosphate (lysophosphatidic acid or LPA). The next three steps are localized to the endoplasmic reticulum membrane. The enzyme 1-acyl-sn-glycerol-3-phosphate acyltransferase converts LPA into phosphatidic acid (1,2-diacyl-sn-glycerol 3-phosphate) by esterifying an acyl-group to the sn-2 position of the glycerol backbone. Next, magnesium-dependent phosphatidate phosphatase catalyzes the conversion of phosphatidic acid into diacylglycerol. Last, the enzyme diacylglycerol O-acyltransferase synthesizes triacylglycerol from diacylglycerol and a fatty acyl-CoA.

Proteins:
Glycerol-3-phosphate dehydrogenase [NAD(+)], cytoplasmic (GPD1, Q5EA88); Dihydroxyacetone phosphate acyltransferase (GNPAT, A4IF87); Lipin 1 (LPIN1, E1BPE8); Diacylglycerol O-acyltransferase 1 (DGAT1, Q8MK44); 1-acyl-sn-glycerol-3-phosphate acyltransferase alpha (AGPAT1, Q95JH2)

Metabolites:
Anteisoheptadecanoyl-CoA; Coenzyme A; DG(22:0/16:0/0:0); Dihydroxyacetone phosphate; Docosanoyl-CoA; Glycerol 3-phosphate; Hydrogen Ion; LPA(22:0/0:0); NAD; NADH; PA(22:0/16:0); Palmityl-CoA; Phosphate; TG(22:0/16:0/a-17:0); Water

Steps:
1. NADH + Dihydroxyacetone phosphate + Hydrogen Ion => NAD + Glycerol 3-phosphate; enzyme: Glycerol-3-phosphate dehydrogenase [NAD(+)], cytoplasmic (GPD1)
2. Docosanoyl-CoA + Glycerol 3-phosphate => Coenzyme A + LPA(22:0/0:0); enzyme: Dihydroxyacetone phosphate acyltransferase (GNPAT)
3. Transport: LPA(22:0/0:0) [Mitochondrial Outer Membrane] => LPA(22:0/0:0) [Endoplasmic Reticulum Membrane]
4. Palmityl-CoA + LPA(22:0/0:0) => Coenzyme A + PA(22:0/16:0); enzyme: 1-acyl-sn-glycerol-3-phosphate acyltransferase alpha (AGPAT1)
5. Water + PA(22:0/16:0) => DG(22:0/16:0/0:0) + Phosphate; enzyme: Lipin 1 (LPIN1)
6. Anteisoheptadecanoyl-CoA + DG(22:0/16:0/0:0) => Coenzyme A + TG(22:0/16:0/a-17:0); enzyme: Diacylglycerol O-acyltransferase 1 (DGAT1)

Linked pathways:
Glycolysis via Dihydroxyacetone phosphate